One subsystem of AGORA2 Moraxella catarrhalis 103P14B1, a genome-scale metabolic model of Moraxella catarrhalis 103P14B1, version 2.01: 24 reactions and 19 genes.
Reactions are grouped by the subsystem they have in other AGORA2 strains.

1. 2-carboxybenzaldehyde dehydrogenase
   H2O + NAD+ + o-Formylbenzoic acid <-> 2 H+ + NADH + Phthalate  (cytoplasm)
   Genes: asd or E9K_RS03465

2. Cyclohexylamine:oxygen oxidoreductase (deaminating)
   Cyclohexylamine + H2O + O2 -> Cyclohexanone + Hydrogen peroxide + Ammonium  (cytoplasm)
   Genes: E9K_RS04485 or WP_003656761.1

3. Acetyl-CoA:chloramphenicol O3-acetyltransferase
   Acetyl-CoA + Chloramphenicol <-> Chloramphenicol 3-acetate + CoA  (cytoplasm)
   Genes: E9K_RS00660 or metX

4. cis-2-Chloro-4-carboxymethylenebut-2-en-1,4-olide cis-trans-isomerase
   cis-2-Chlorodienelactone <-> trans-2-Chlorodienelactone  (cytoplasm)
   Genes: maiA or E9K_RS07580

5. 5,6-dihydro-5-fluorouracil amidohydrolase
   5,6-Dihydro-5-fluorouracil + H2O <-> alpha-Fluoro-beta-ureidopropionic acid + H+  (cytoplasm)
   Genes: E9K_RS01640

6. 5-deoxy-5-fluorocytidine aminohydrolase
   5-Deoxy-5-fluorocytidine + H2O + H+ <-> 5-Deoxy-5-fluorouridine + Ammonium  (cytoplasm)
   Genes: E9K_RS04925

7. formaldehyde:NAD+ oxidoreductase (mycothiol-formylating)
   formaldehyde + Mycothiol + NAD+ <-> H+ + NADH + S-Formylmycothiol  (cytoplasm)
   Genes: asd or E9K_RS03465

8. fluoroacetaldehyde:L-threonine aldehydetransferase
   Fluoroacetaldehyde + L-threonine <-> 4-Fluoro-L-threonine + Acetaldehyde  (cytoplasm)
   Genes: WP_003661105.1

9. 5-fluorouridine monophosphate:diphosphate phospho-alpha-D-ribosyl-transferase
   5-Fluorouracil + H+ + 5-Phospho-alpha-D-ribose 1-diphosphate <-> 5-Fluorouridine monophosphate + Diphosphate  (cytoplasm)
   Genes: E9K_RS02710 or WP_003659765.1

10. ATP:guanidinoethyyl-methyl-phosphate phosphotransferase
   ATP + Guanidinoethyl methyl phosphate <-> ADP + H+ + N-Phosphoguanidinoethyl methyl phosphate  (cytoplasm)
   Genes: E9K_RS08380

11. 3-hydroxybenzaldehyde:NADP+ oxidoreductase
   3-Hydroxybenzaldehyde + H2O + NADP+ <-> 3-Hydroxybenzoate + 2 H+ + NADPH  (cytoplasm)
   Genes: WP_003656687.1

12. 4-Hydroxymethylsalicylaldehyde: NAD+ Oxidoreductase
   2-Hydroxy-4-hydroxymethyl-benzaldehyde + H2O + NAD+ <-> 4-Hydroxymethylsalicylate + 2 H+ + NADH  (cytoplasm)
   Genes: asd or E9K_RS03465

13. 1-Hydroxy-2-naphthaldehyde: NAD+ Oxidoreductase
   1-Hydroxy-2-naphthaldehyde + H2O + NAD+ <-> 1-Hydroxy-2-naphthoate + 2 H+ + NADH  (cytoplasm)
   Genes: asd or E9K_RS03465

14. 2-hydroxy-6-oxocyclohexane-1-carbonyl-CoA hydrolase (decyclizing)
   6-Oxo-2-hydroxycyclohexane-1-carboxyl-CoA + H2O <-> 3-Hydroxypimelyl-CoA + H+  (cytoplasm)
   Genes: E9K_RS00890 or WP_003660807.1

15. 3-Isopropylbut-3-enoyl-CoA thioesterase
   3-Isopropylbut-3-enoyl-CoA + H2O <-> 3-Isopropylbut-3-enoic acid + CoA + 2 H+  (cytoplasm)
   Genes: E9K_RS00890 or WP_003660807.1

16. 2-Ketocyclohexane-1-carboxyl-CoA Hydrolase
   2-Oxocyclohexane-1-carbonyl-CoA + H2O <-> 2 H+ + Pimeloyl-CoA  (cytoplasm)
   Genes: E9K_RS00890 or WP_003660807.1

17. p-Methylbenzaldehyde:NADP+ oxidoreductase
   H2O + NADP+ + p-Formyltoluene <-> 2 H+ + NADPH + Toluate  (cytoplasm)
   Genes: WP_003656687.1

18. ATP:5-methyldeoxycytidine-5-phosphate phosphotransferase
   ATP + Deoxy-5-methylcytidylate <-> 5-Methyldeoxycytidine diphosphate + ADP  (cytoplasm)
   Genes: pyrH

19. 3-Methylsalicylaldehyde: NAD+ Oxidoreductase
   H2O + 2-Hydroxy-3-methylbenzaldehyde + NAD+ <-> 3-Methylsalicylate + 2 H+ + NADH  (cytoplasm)
   Genes: asd or E9K_RS03465

20. 1-Naphthaldehyde: NAD+ Oxidoreductase
   1-Naphthaldehyde + H2O + NAD+ <-> alpha-Naphthoic acid + 2 H+ + NADH  (cytoplasm)
   Genes: E9K_RS03465 or asd

21. 2-Naphthaldehyde: NAD+ Oxidoreductase
   2-Naphthaldehyde + H2O + NAD+ <-> beta-Naphthoic acid + 2 H+ + NADH  (cytoplasm)
   Genes: asd or E9K_RS03465

22. Penicillin hydrolase
   H2O + Penicillin <-> H+ + Penicilloic acid  (cytoplasm)
   Genes: E9K_RS01640

23. Penicillin G Hydrolase
   H2O + Penicillin G -> Benzylpenicilloic acid + H+  (cytoplasm)
   Genes: E9K_RS01640

24. 6-thioinosine 5-monophosphate:NAD+ oxidoreductase
   6-Thioinosine 5-monophosphate + H2O + NAD+ <-> 6-Thioxanthine 5-monophosphate + H+ + NADH  (cytoplasm)
   Genes: guaB

Genes: asd, E9K_RS03465, E9K_RS04485, WP_003656761.1, E9K_RS00660, metX, maiA, E9K_RS07580, E9K_RS01640, E9K_RS04925, WP_003661105.1, E9K_RS02710, WP_003659765.1, E9K_RS08380, WP_003656687.1, E9K_RS00890, WP_003660807.1, pyrH, guaB

Subsystem: Xenobiotics metabolism